# Starch and sucrose metabolism - Halomonas sp. KO116
KEGG pathway hak00500
Organism: Halomonas sp. KO116 (Prokaryotes > Bacteria > other Gammaproteobacteria > Halomonas)
The steps and any description are KEGG's general ones. This genome's genes are matched to them by orthology.
Class: Metabolism > Carbohydrate metabolism

[Trehalose biosynthesis, D-glucose-1P => trehalose (module M00565, partly present)]
1. D-Glucose 1-phosphate => ADP-glucose. Reaction R00948. No gene is listed for this step.
2. ADP-glucose => Amylose. ADP-glucose + Amylose <=> ADP + Amylose (R02421, EC 2.4.1.21). Catalysed by starch synthase: KO116_01198.
3. Amylose <=> Starch (R02110, EC 2.4.1.18). Catalysed by 1,4-alpha-glucan branching enzyme: KO116_01190.
4. Starch => Maltodextrin. Starch + n H2O <=> (n+1) Maltodextrin (R11261, EC 3.2.1.68). Catalysed by isoamylase: KO116_01193.
5. Maltodextrin <=> 1-alpha-D-[(1->4)-alpha-D-Glucosyl](n-1)-alpha-D-glucopyranoside (R01824, EC 5.4.99.15). Catalysed by (1->4)-alpha-D-glucan 1-alpha-D-glucosylmutase: KO116_01195.
6. 1-alpha-D-[(1->4)-alpha-D-Glucosyl](n-1)-alpha-D-glucopyranoside => alpha,alpha-Trehalose. 1-alpha-D-[(1->4)-alpha-D-Glucosyl](n-1)-alpha-D-glucopyranoside + H2O <=> alpha,alpha-Trehalose + Maltodextrin (R11256, EC 3.2.1.141). Catalysed by maltooligosyltrehalose trehalohydrolase: KO116_01197.

[Further reactions]
D-Glucose 1-phosphate => UDP-glucose. UTP + D-Glucose 1-phosphate <=> Diphosphate + UDP-glucose (R00289, EC 2.7.7.9). Catalysed by UTP--glucose-1-phosphate uridylyltransferase: KO116_02252, KO116_02917.
Starch => D-Glucose 1-phosphate. Starch + Orthophosphate <=> Amylose + D-Glucose 1-phosphate (R02111, EC 2.4.1.1). Catalysed by 4-alpha-glucanotransferase: KO116_01196.
D-Glucose 1-phosphate <=> D-Glucose 6-phosphate (R08639, EC 5.4.2.2). Catalysed by phosphoglucomutase: KO116_02920; phosphomannomutase / phosphoglucomutase: KO116_03812.
D-Glucose => D-Glucose 6-phosphate. ATP + D-Glucose <=> ADP + D-Glucose 6-phosphate (R00299, EC 2.7.1.2). Catalysed by glucokinase: KO116_01842.
D-Glucose 6-phosphate <=> D-Fructose 6-phosphate (R00771, EC 5.3.1.9). Catalysed by glucose-6-phosphate isomerase: KO116_01813, KO116_02778, KO116_02919.
alpha-Maltose 1-phosphate => Amylose. alpha-Maltose 1-phosphate + Amylose(n) <=> Orthophosphate + Amylose(n+2) (R09994, EC 2.4.99.16). Catalysed by starch synthase (maltosyl-transferring): KO116_01192.
Starch <=> Dextrin + Maltose (R02112, EC 3.2.1.1). Catalysed by maltose alpha-D-glucosyltransferase / alpha-amylase: KO116_01191.
Maltose <=> alpha,alpha-Trehalose (R01557, EC 5.4.99.16). Catalysed by maltose alpha-D-glucosyltransferase / alpha-amylase: KO116_01191.
Maltose => D-Glucose + Amylose. Amylose + n D-Glucose <=> n Maltose (R05196, EC 2.4.1.25). Catalysed by 4-alpha-glucanotransferase: KO116_01196.
Maltodextrin => Maltose. Maltodextrin + H2O <=> Maltose (R11262, EC 3.2.1.1). Catalysed by maltose alpha-D-glucosyltransferase / alpha-amylase: KO116_01191.
D-Fructose => D-Fructose 6-phosphate. ATP + D-Fructose <=> ADP + D-Fructose 6-phosphate (R00760, EC 2.7.1.4). Catalysed by fructokinase: KO116_01841.
UDP-glucose => Cellulose. UDP-glucose + Cellulose <=> UDP + Cellulose (R02889, EC 2.4.1.12). Catalysed by cellulose synthase (UDP-forming): KO116_01677.
